A KEGG organism pathway
Organism: Halomicrobium mukohataei (Prokaryotes > Archaea > Methanobacteriota > Halomicrobium) (part 2 of 2)
Projected from a reference pathway through KEGG orthologs, so not all of it need apply to this organism.

Further reactions
  2-Hydroxy-6-ketononatrienedioate <=> 2-Hydroxy-2,4-pentadienoate. 2-Hydroxy-6-ketononatrienedioate + H2O <=> 2-Hydroxy-2,4-pentadienoate + Fumarate (R06789, EC 3.7.1.14). Catalysed by 2-hydroxy-6-oxonona-2,4-dienedioate hydrolase: Hmuk_0986.
  (3S)-3-Hydroxyadipyl-CoA <=> 3-Oxoadipyl-CoA. (3S)-3-Hydroxyadipyl-CoA + NAD+ <=> 3-Oxoadipyl-CoA + NADH + H+ (R06941, EC 1.1.1.157). Catalysed by 3-hydroxybutyryl-CoA dehydrogenase: Hmuk_2678, Hmuk_2910.
  3-Oxoadipyl-CoA <=> Succinyl-CoA. Succinyl-CoA + Acetyl-CoA <=> CoA + 3-Oxoadipyl-CoA (R00829, EC 2.3.1.16). Catalysed by acetyl-CoA acyltransferase: Hmuk_0736.
  5-Formyl-5,6,7,8-tetrahydromethanopterin <=> 5,10-Methenyltetrahydromethanopterin. 5,10-Methenyltetrahydromethanopterin + H2O <=> 5-Formyl-5,6,7,8-tetrahydromethanopterin + H+ (R03464, EC 3.5.4.27). Catalysed by methenyltetrahydromethanopterin cyclohydrolase: Hmuk_1816.
  5,10-Methylenetetrahydromethanopterin <=> 5-Methyl-5,6,7,8-tetrahydromethanopterin. 5,10-Methylenetetrahydromethanopterin + Reduced coenzyme F420 <=> 5-Methyl-5,6,7,8-tetrahydromethanopterin + Coenzyme F420 (R04464, EC 1.5.98.2). Catalysed by 5,10-methylenetetrahydromethanopterin reductase: Hmuk_0341.
  Acetate <=> Acetyl-CoA. ATP + Acetate + CoA <=> AMP + Diphosphate + Acetyl-CoA (R00235, EC 6.2.1.1). Catalysed by acetyl-CoA synthetase: Hmuk_2056, Hmuk_2167.
  10-Formyltetrahydrofolate <=> 5,10-Methenyltetrahydrofolate. 5,10-Methenyltetrahydrofolate + H2O <=> 10-Formyltetrahydrofolate + H+ (R01655, EC 3.5.4.9). Catalysed by methylenetetrahydrofolate dehydrogenase (NADP+) / methenyltetrahydrofolate cyclohydrolase: Hmuk_2214.
  5,10-Methenyltetrahydrofolate <=> 5,10-Methylenetetrahydrofolate. 5,10-Methylenetetrahydrofolate + NADP+ <=> 5,10-Methenyltetrahydrofolate + NADPH (R01220, EC 1.5.1.5). Catalysed by methylenetetrahydrofolate dehydrogenase (NADP+) / methenyltetrahydrofolate cyclohydrolase: Hmuk_2214.
  (2R)-3-Sulfolactate <=> 3-Sulfopyruvate. (2R)-3-Sulfolactate + NAD+ <=> 3-Sulfopyruvate + NADH + H+ (R07136, EC 1.1.1.37). Catalysed by malate dehydrogenase: Hmuk_0803.
  D-Galactonate <=> 2-Dehydro-3-deoxy-D-galactonate. D-Galactonate <=> 2-Dehydro-3-deoxy-D-galactonate + H2O (R03033, EC 4.2.1.140, 4.2.1.6). Catalysed by galactonate dehydratase: Hmuk_0100, Hmuk_0120, Hmuk_0122; gluconate/galactonate dehydratase: Hmuk_0321, Hmuk_2254.
  3-Oxopropanoate <=> Acetyl-CoA. 3-Oxopropanoate + CoA + NAD+ <=> Acetyl-CoA + CO2 + NADH + H+ (R00705, EC 1.2.1.18, 1.2.1.27). Catalysed by malonate-semialdehyde dehydrogenase (acetylating) / methylmalonate-semialdehyde dehydrogenase: Hmuk_0324.
  3-Oxopropanoate <=> Acetyl-CoA. 3-Oxopropanoate + CoA + NADP+ <=> Acetyl-CoA + CO2 + NADPH + H+ (R00706, EC 1.2.1.18). Catalysed by malonate-semialdehyde dehydrogenase (acetylating) / methylmalonate-semialdehyde dehydrogenase: Hmuk_0324.
  (S)-Malate <=> Pyruvate + CO2. (S)-Malate + NADP+ <=> Pyruvate + CO2 + NADPH + H+ (R00216, EC 1.1.1.40). Catalysed by malate dehydrogenase (oxaloacetate-decarboxylating)(NADP+): Hmuk_1754.
  3'-Phosphoadenylyl sulfate <=> Sulfite. Thioredoxin + 3'-Phosphoadenylyl sulfate <=> Thioredoxin disulfide + Sulfite + Adenosine 3',5'-bisphosphate (R02021, EC 1.8.4.8). Catalysed by phosphoadenosine phosphosulfate reductase: Hmuk_3124.
  2-Oxo-2,3-dihydrofuran-5-acetate <=> 3-Oxoadipate. 2-Oxo-2,3-dihydrofuran-5-acetate + H2O <=> 3-Oxoadipate (R02991, EC 3.1.1.24). Catalysed by 3-oxoadipate enol-lactonase: Hmuk_1122.
  Nitrite <=> Nitric oxide. Nitric oxide + H2O + Ferricytochrome c <=> Nitrite + Ferrocytochrome c + H+ (R00783, EC 1.7.2.1). Catalysed by nitrite reductase (NO-forming): Hmuk_1016.
  Nitrite <=> Nitric oxide. Nitric oxide + H2O + Oxidized azurin <=> Nitrite + Reduced azurin + H+ (R00785, EC 1.7.2.1). Catalysed by nitrite reductase (NO-forming): Hmuk_1016.
  Nitrate <=> Nitrite. Nitrate + Hydroquinone <=> Nitrite + Quinone + H2O (R09497, EC 1.7.5.1). Catalysed by nitrate reductase / nitrite oxidoreductase, alpha subunit: Hmuk_2470; nitrate reductase / nitrite oxidoreductase, beta subunit: Hmuk_2469.
  Thiosulfate <=> Tetrathionate. 2 Thiosulfate + Decylubiquinone <=> Tetrathionate + Decylubiquinol (R07177, EC 1.8.5.2). Catalysed by thiosulfate dehydrogenase (quinone) large subunit: Hmuk_0371, Hmuk_2462.
  Nitric oxide <=> Nitrous oxide. 2 Nitric oxide + 2 Ferrocytochrome c + 2 H+ <=> Nitrous oxide + 2 Ferricytochrome c + H2O (R00294, EC 1.7.2.5). Catalysed by nitric oxide reductase subunit B: Hmuk_1980.
  Acetaldehyde <=> Acetate. Acetaldehyde + NAD+ + H2O <=> Acetate + NADH + H+ (R00710, EC 1.2.1.3). Catalysed by aldehyde dehydrogenase (NAD+): Hmuk_2343.
  Acetate <=> Acetyl-CoA. ATP + Acetate + CoA <=> ADP + Acetyl-CoA + Orthophosphate (R00229, EC 6.2.1.13). Catalysed by acetate---CoA ligase (ADP-forming): Hmuk_2291.
  Succinate + 2-Hydroxy-2,4-pentadienoate <=> 2-Hydroxy-6-oxonona-2,4-diene-1,9-dioate. 2-Hydroxy-2,4-pentadienoate + Succinate <=> 2-Hydroxy-6-oxonona-2,4-diene-1,9-dioate + H2O (R02603, EC 3.7.1.14). Catalysed by 2-hydroxy-6-oxonona-2,4-dienedioate hydrolase: Hmuk_0986.
  Pyruvate <=> Phosphoenolpyruvate. ATP + Pyruvate <=> ADP + Phosphoenolpyruvate (R00200, EC 2.7.1.40). Catalysed by pyruvate kinase: Hmuk_2510.
  Phosphoenolpyruvate <=> Enolpyruvoyl-2-diphospho-5'-guanosine. Phosphoenolpyruvate + GTP <=> Enolpyruvoyl-2-diphospho-5'-guanosine + Diphosphate (R12646, EC 2.7.7.105). Catalysed by 2-phospho-L-lactate/phosphoenolpyruvate guanylyltransferase: Hmuk_1414.
  Enolpyruvoyl-2-diphospho-5'-guanosine + 7,8-Didemethyl-8-hydroxy-5-deazariboflavin <=> Dehydro coenzyme F420-0. Enolpyruvoyl-2-diphospho-5'-guanosine + 7,8-Didemethyl-8-hydroxy-5-deazariboflavin <=> GMP + Dehydro coenzyme F420-0 (R12648, EC 2.7.8.28). Catalysed by LPPG:FO 2-phospho-L-lactate transferase: Hmuk_2581.
  Pyruvate <=> Acetyl-CoA. Pyruvate + CoA + NAD+ <=> Acetyl-CoA + CO2 + NADH + H+ (R00209, EC 1.2.1.104). Catalysed by pyruvate dehydrogenase E1 component subunit alpha: Hmuk_0674; pyruvate dehydrogenase E1 component subunit beta: Hmuk_0675; dihydrolipoyl dehydrogenase: Hmuk_0985; pyruvate dehydrogenase E2 component (dihydrolipoyllysine-residue acetyltransferase): Hmuk_0676.
  Succinate semialdehyde <=> Succinate. Succinate semialdehyde + NAD+ + H2O <=> Succinate + NADH + H+ (R00713, EC 1.2.1.16). Catalysed by succinate-semialdehyde dehydrogenase / glutarate-semialdehyde dehydrogenase: Hmuk_1328.
  Succinate semialdehyde <=> Succinate. Succinate semialdehyde + NADP+ + H2O <=> Succinate + NADPH + H+ (R00714, EC 1.2.1.16, 1.2.1.79). Catalysed by succinate-semialdehyde dehydrogenase / glutarate-semialdehyde dehydrogenase: Hmuk_1328.
  (S)-3-Hydroxybutanoyl-CoA <=> Acetoacetyl-CoA. (S)-3-Hydroxybutanoyl-CoA + NADP+ <=> Acetoacetyl-CoA + NADPH + H+ (R01976, EC 1.1.1.157). Catalysed by 3-hydroxybutyryl-CoA dehydrogenase: Hmuk_2678, Hmuk_2910.
  L-Glutamate <=> L-Glutamine. 2 L-Glutamate + 2 Oxidized ferredoxin <=> L-Glutamine + 2-Oxoglutarate + 2 Reduced ferredoxin + 2 H+ (R00021, EC 1.4.7.1). Catalysed by glutamate synthase (ferredoxin): Hmuk_3135.
  L-Glutamate <=> 2-Oxoglutarate. L-Glutamate + NAD+ + H2O <=> 2-Oxoglutarate + Ammonia + NADH + H+ (R00243, EC 1.4.1.3). Catalysed by glutamate dehydrogenase (NAD(P)+): Hmuk_3114, Hmuk_3134, Hmuk_3380.
  2-Oxoglutarate <=> Succinyl-CoA. 2-Oxoglutarate + CoA + NAD+ <=> Succinyl-CoA + CO2 + NADH + H+ (R08549, EC 1.2.1.105). Catalysed by dihydrolipoyl dehydrogenase: Hmuk_0985.
  4-Aminobutanoate <=> Succinate semialdehyde. 4-Aminobutanoate + 2-Oxoglutarate <=> Succinate semialdehyde + L-Glutamate (R01648, EC 2.6.1.19). Catalysed by 4-aminobutyrate aminotransferase: Hmuk_2207.
  L-Glutamate <=> L-Glutamyl-tRNA(Glu). tRNA(Glu) + L-Glutamate + ATP <=> L-Glutamyl-tRNA(Glu) + Diphosphate + AMP (R05578, EC 6.1.1.17). Catalysed by glutamyl-tRNA synthetase: Hmuk_2609.
  L-Glutamyl-tRNA(Glu) <=> (S)-4-Amino-5-oxopentanoate. L-Glutamyl-tRNA(Glu) + NADPH + H+ <=> (S)-4-Amino-5-oxopentanoate + tRNA(Glu) + NADP+ (R04109, EC 1.2.1.70). Catalysed by glutamyl-tRNA reductase: Hmuk_1612.
  (S)-4-Amino-5-oxopentanoate <=> 5-Aminolevulinate. 5-Aminolevulinate <=> (S)-4-Amino-5-oxopentanoate (R02272, EC 5.4.3.8). Catalysed by glutamate-1-semialdehyde 2,1-aminomutase: Hmuk_0914.
  5-Aminolevulinate <=> Porphobilinogen. 2 5-Aminolevulinate <=> Porphobilinogen + 2 H2O (R00036, EC 4.2.1.24). Catalysed by porphobilinogen synthase: Hmuk_0925.
  Porphobilinogen <=> Hydroxymethylbilane. 4 Porphobilinogen + H2O <=> Hydroxymethylbilane + 4 Ammonia (R00084, EC 2.5.1.61). Catalysed by hydroxymethylbilane synthase: Hmuk_1105.
  Hydroxymethylbilane <=> Uroporphyrinogen III. Hydroxymethylbilane <=> Uroporphyrinogen III + H2O (R03165, EC 4.2.1.75). Catalysed by uroporphyrinogen-III synthase: Hmuk_1103.
  Uroporphyrinogen III <=> Precorrin 2. 2 S-Adenosyl-L-methionine + Uroporphyrinogen III <=> 2 S-Adenosyl-L-homocysteine + Precorrin 2 (R03194, EC 2.1.1.107). Catalysed by uroporphyrin-III C-methyltransferase: Hmuk_1104.
  3-Phospho-D-glycerate <=> 3-Phosphonooxypyruvate. 3-Phospho-D-glycerate + NAD+ <=> 3-Phosphonooxypyruvate + NADH + H+ (R01513, EC 1.1.1.95). Catalysed by D-3-phosphoglycerate dehydrogenase / 2-oxoglutarate reductase: Hmuk_0199, Hmuk_0793.
  Glycerone phosphate <=> Methylglyoxal. Glycerone phosphate <=> Methylglyoxal + Orthophosphate (R01016, EC 4.2.3.3). Catalysed by methylglyoxal synthase: Hmuk_0594.
  D-Ribose 5-phosphate <=> 5-Phospho-alpha-D-ribose 1-diphosphate. ATP + D-Ribose 5-phosphate <=> AMP + 5-Phospho-alpha-D-ribose 1-diphosphate (R01049, EC 2.7.6.1). Catalysed by ribose-phosphate pyrophosphokinase: Hmuk_0911.
  L-Lysine <=> N6-Hydroxy-L-lysine. L-Lysine + Oxygen + NADPH + H+ <=> N6-Hydroxy-L-lysine + NADP+ + H2O (R00448, EC 1.14.13.59). Catalysed by lysine N6-hydroxylase: Hmuk_3333.
  N6-Hydroxy-L-lysine <=> N6-Acetyl-N6-hydroxy-L-lysine. Acetyl-CoA + N6-Hydroxy-L-lysine <=> CoA + N6-Acetyl-N6-hydroxy-L-lysine (R03168, EC 2.3.1.102). Catalysed by acetyl CoA:N6-hydroxylysine acetyl transferase: Hmuk_3332.
  L-Serine <=> O-Acetyl-L-serine. L-Serine + Acetyl-CoA <=> O-Acetyl-L-serine + CoA (R00586, EC 2.3.1.30). Catalysed by serine O-acetyltransferase: Hmuk_2073.
  Hydrogen sulfide + O-Acetyl-L-serine <=> Acetate + L-Cysteine. O-Acetyl-L-serine + Hydrogen sulfide <=> L-Cysteine + Acetate (R00897, EC 2.5.1.47). Catalysed by cysteine synthase: Hmuk_1337, Hmuk_2310.
  L-Serine <=> 5,10-Methylenetetrahydromethanopterin. L-Serine + 5,6,7,8-Tetrahydromethanopterin <=> 5,10-Methylenetetrahydromethanopterin + Glycine + H2O (R09099, EC 2.1.2.1). Catalysed by glycine hydroxymethyltransferase: Hmuk_2216, Hmuk_2892.
  2-Phospho-D-glycerate <=> 3-Phospho-D-glycerate (R01518, EC 5.4.2.12). Catalysed by 2,3-bisphosphoglycerate-independent phosphoglycerate mutase: Hmuk_1492.
  alpha-D-Glucose 6-phosphate <=> beta-D-Fructose 6-phosphate (R02740, EC 5.3.1.9). Catalysed by glucose-6-phosphate isomerase: Hmuk_1318.
  L-Aspartate 4-semialdehyde <=> (2S,4S)-4-Hydroxy-2,3,4,5-tetrahydrodipicolinate. L-Aspartate 4-semialdehyde + Pyruvate <=> (2S,4S)-4-Hydroxy-2,3,4,5-tetrahydrodipicolinate + H2O (R10147, EC 4.3.3.7). Catalysed by 4-hydroxy-tetrahydrodipicolinate synthase: Hmuk_2117, Hmuk_3171.
  L-2,4-Diaminobutanoate <=> 1,3-Diaminopropane. L-2,4-Diaminobutanoate <=> 1,3-Diaminopropane + CO2 (R07650, EC 4.1.1.86). Catalysed by L-2,4-diaminobutyrate decarboxylase: Hmuk_3330.
  3-Oxopimeloyl-CoA <=> Glutaryl-CoA. 3-Oxopimeloyl-CoA + CoA <=> Glutaryl-CoA + Acetyl-CoA (R05586, EC 2.3.1.16). Catalysed by acetyl-CoA acyltransferase: Hmuk_0736.
  Ammonia <=> L-Glutamine. ATP + L-Glutamate + Ammonia <=> ADP + Orthophosphate + L-Glutamine (R00253, EC 6.3.1.2). Catalysed by glutamine synthetase: Hmuk_0709.
  Dimethyl sulfide <=> Dimethyl sulfoxide. Dimethyl sulfide + Menaquinone + H2O <=> Dimethyl sulfoxide + Menaquinol (R09501, EC 1.8.5.3). Catalysed by dimethyl sulfoxide reductase iron-sulfur subunit: Hmuk_3263; dimethyl sulfoxide reductase membrane subunit: Hmuk_3262; anaerobic dimethyl sulfoxide reductase subunit A: Hmuk_3264.
  Sulfite <=> Sulfate. Sulfite + Quinone + H2O <=> Sulfate + Hydroquinone (R11487, EC 1.8.5.6). Catalysed by sulfite dehydrogenase (quinone) subunit SoeA: Hmuk_1560.
  Thiosulfate <=> Sulfite. Thiosulfate + Cyanide ion <=> Sulfite + Thiocyanate (R01931, EC 2.8.1.1). Catalysed by thiosulfate/3-mercaptopyruvate sulfurtransferase: Hmuk_1145, Hmuk_1146.
  UDP-glucose <=> UDP-glucuronate. UDP-glucose + H2O + 2 NAD+ <=> UDP-glucuronate + 2 NADH + 2 H+ (R00286, EC 1.1.1.22). Catalysed by UDPglucose 6-dehydrogenase: Hmuk_1430.
  O-Phospho-L-serine <=> L-Serine. O-Phospho-L-serine + H2O <=> L-Serine + Orthophosphate (R00582, EC 3.1.3.3). Catalysed by phosphoserine phosphatase: Hmuk_0821.
  D-Fructose <=> D-Fructose 1-phosphate. ATP + D-Fructose <=> ADP + D-Fructose 1-phosphate (R00866, EC 2.7.1.3). Catalysed by ketohexokinase: Hmuk_2662.
  D-Fructose 1-phosphate <=> Glycerone phosphate. D-Fructose 1-phosphate <=> Glycerone phosphate + D-Glyceraldehyde (R02568, EC 4.1.2.13). Catalysed by fructose-bisphosphate aldolase, class I: Hmuk_2663, Hmuk_2911; fructose-bisphosphate aldolase / 2-amino-3,7-dideoxy-D-threo-hept-6-ulosonate synthase: Hmuk_3036.
  beta-D-Glucose <=> beta-D-Glucose 6-phosphate. ATP + beta-D-Glucose <=> ADP + beta-D-Glucose 6-phosphate (R01600, EC 2.7.1.2). Catalysed by glucokinase: Hmuk_2058, Hmuk_2511.
  alpha-D-Glucose <=> alpha-D-Glucose 6-phosphate. ATP + alpha-D-Glucose <=> ADP + alpha-D-Glucose 6-phosphate (R01786, EC 2.7.1.2). Catalysed by glucokinase: Hmuk_2058, Hmuk_2511.
  D-Glucose 1-phosphate <=> alpha-D-Glucose 6-phosphate (R00959, EC 5.4.2.2). Catalysed by phosphomannomutase / phosphoglucomutase: Hmuk_0852.
  2,4,6/3,5-Pentahydroxycyclohexanone <=> 3D-3,5/4-Trihydroxycyclohexane-1,2-dione. 2,4,6/3,5-Pentahydroxycyclohexanone <=> 3D-3,5/4-Trihydroxycyclohexane-1,2-dione + H2O (R02782, EC 4.2.1.44). Catalysed by inosose dehydratase: Hmuk_0320.
  Benzoyl phosphate <=> Benzoate. Benzoyl phosphate + H2O <=> Benzoate + Orthophosphate (R01421, EC 3.6.1.7). Catalysed by acylphosphatase: Hmuk_2406.
  Pyridoxine <=> Pyridoxal. Pyridoxine + NADP+ <=> Pyridoxal + NADPH + H+ (R01708, EC 1.1.1.65). Catalysed by pyridoxine 4-dehydrogenase: Hmuk_0263.
  L-Homoserine <=> O-Phospho-L-homoserine. ATP + L-Homoserine <=> ADP + O-Phospho-L-homoserine (R01771, EC 2.7.1.39). Catalysed by homoserine kinase: Hmuk_1644.
  O-Phospho-L-homoserine <=> L-Threonine. O-Phospho-L-homoserine + H2O <=> L-Threonine + Orthophosphate (R01466, EC 4.2.3.1). Catalysed by threonine synthase: Hmuk_0782, Hmuk_0841, Hmuk_2391, Hmuk_2884.
  L-Threonine <=> Glycine. L-Threonine <=> Glycine + Acetaldehyde (R00751, EC 4.1.2.48). Catalysed by threonine aldolase: Hmuk_2053.
  L-Homoserine <=> L-Aspartate 4-semialdehyde. L-Homoserine + NAD+ <=> L-Aspartate 4-semialdehyde + NADH + H+ (R01773, EC 1.1.1.3). Catalysed by homoserine dehydrogenase: Hmuk_0498.
  L-Homoserine <=> L-Aspartate 4-semialdehyde. L-Homoserine + NADP+ <=> L-Aspartate 4-semialdehyde + NADPH + H+ (R01775, EC 1.1.1.3). Catalysed by homoserine dehydrogenase: Hmuk_0498.
  L-Homoserine <=> O-Succinyl-L-homoserine. Succinyl-CoA + L-Homoserine <=> CoA + O-Succinyl-L-homoserine (R01777, EC 2.3.1.46). Catalysed by homoserine O-acetyltransferase/O-succinyltransferase: Hmuk_1097.
  N-Succinyl-LL-2,6-diaminoheptanedioate <=> LL-2,6-Diaminoheptanedioate. N-Succinyl-LL-2,6-diaminoheptanedioate + H2O <=> Succinate + LL-2,6-Diaminoheptanedioate (R02734, EC 3.5.1.18). Catalysed by succinyl-diaminopimelate desuccinylase: Hmuk_3165.
  meso-2,6-Diaminoheptanedioate <=> L-Lysine. meso-2,6-Diaminoheptanedioate <=> L-Lysine + CO2 (R00451, EC 4.1.1.20). Catalysed by diaminopimelate decarboxylase: Hmuk_3166.
  7-Methyl-3-oxo-6-octenoyl-CoA <=> 5-Methylhex-4-enoyl-CoA + Acetyl-CoA. 7-Methyl-3-oxo-6-octenoyl-CoA + CoA <=> 5-Methylhex-4-enoyl-CoA + Acetyl-CoA (R08091, EC 2.3.1.16). Catalysed by acetyl-CoA acyltransferase: Hmuk_0736.
  5-Methyl-3-oxo-4-hexenoyl-CoA <=> 3-Methylcrotonyl-CoA. 5-Methyl-3-oxo-4-hexenoyl-CoA + CoA <=> 3-Methylcrotonyl-CoA + Acetyl-CoA (R08095, EC 2.3.1.16). Catalysed by acetyl-CoA acyltransferase: Hmuk_0736.
  2,3,4,5-Tetrahydrodipicolinate <=> (2S,4S)-4-Hydroxy-2,3,4,5-tetrahydrodipicolinate. 2,3,4,5-Tetrahydrodipicolinate + NAD+ + H2O <=> (2S,4S)-4-Hydroxy-2,3,4,5-tetrahydrodipicolinate + NADH + H+ (R04198, EC 1.17.1.8). Catalysed by 4-hydroxy-tetrahydrodipicolinate reductase: Hmuk_3170.
  2,3,4,5-Tetrahydrodipicolinate <=> (2S,4S)-4-Hydroxy-2,3,4,5-tetrahydrodipicolinate. 2,3,4,5-Tetrahydrodipicolinate + NADP+ + H2O <=> (2S,4S)-4-Hydroxy-2,3,4,5-tetrahydrodipicolinate + NADPH + H+ (R04199, EC 1.17.1.8). Catalysed by 4-hydroxy-tetrahydrodipicolinate reductase: Hmuk_3170.
  2,3,4,5-Tetrahydrodipicolinate <=> N-Succinyl-2-L-amino-6-oxoheptanedioate. Succinyl-CoA + 2,3,4,5-Tetrahydrodipicolinate + H2O <=> CoA + N-Succinyl-2-L-amino-6-oxoheptanedioate (R04365, EC 2.3.1.117). Catalysed by 2,3,4,5-tetrahydropyridine-2,6-dicarboxylate N-succinyltransferase: Hmuk_3168.
  Chloroacetaldehyde <=> Chloroacetic acid. Chloroacetaldehyde + NAD+ + H2O <=> Chloroacetic acid + NADH + H+ (R05286, EC 1.2.1.3). Catalysed by aldehyde dehydrogenase (NAD+): Hmuk_2343.
  trans-3-Chloroallyl aldehyde <=> trans-3-Chloroacrylic acid. trans-3-Chloroallyl aldehyde + H2O <=> trans-3-Chloroacrylic acid + 2 H+ (R05237, EC 1.2.1.3). Catalysed by aldehyde dehydrogenase (NAD+): Hmuk_2343.
  cis-3-Chloroallyl aldehyde <=> cis-3-Chloroacrylic acid. cis-3-Chloroallyl aldehyde + H2O <=> cis-3-Chloroacrylic acid + 2 H+ (R05238, EC 1.2.1.3). Catalysed by aldehyde dehydrogenase (NAD+): Hmuk_2343.
  Benzoylacetyl-CoA <=> Benzoyl-CoA. Benzoylacetyl-CoA + CoA <=> Benzoyl-CoA + Acetyl-CoA (R05506, EC 2.3.1.16). Catalysed by acetyl-CoA acyltransferase: Hmuk_0736.
  2,4-Diamino-6-nitrotoluene <=> 2,4-Diamino-6-hydroxylaminotoluene (R08034, EC 1.2.7.1). Catalysed by pyruvate ferredoxin oxidoreductase alpha subunit: Hmuk_2160; pyruvate ferredoxin oxidoreductase beta subunit: Hmuk_2161.
  D-Glucosaminate-6-phosphate <=> 2-Dehydro-3-deoxy-6-phospho-D-gluconate. D-Glucosaminate-6-phosphate <=> 2-Dehydro-3-deoxy-6-phospho-D-gluconate + Ammonia (R10408, EC 4.3.1.29). Catalysed by D-glucosaminate-6-phosphate ammonia-lyase: Hmuk_0099.
  3,24-Dioxocholest-4-en-26-oyl-CoA <=> 3-Oxochol-4-en-24-oyl-CoA. 3,24-Dioxocholest-4-en-26-oyl-CoA + CoA <=> 3-Oxochol-4-en-24-oyl-CoA + Propanoyl-CoA (R13467, EC 2.3.1.16). Catalysed by acetyl-CoA acyltransferase: Hmuk_0736.
  3,22-Dioxochol-4-en-24-oyl-CoA <=> 3-Oxopregnene-20-carboxyl-CoA. 3,22-Dioxochol-4-en-24-oyl-CoA + CoA <=> 3-Oxopregnene-20-carboxyl-CoA + Acetyl-CoA (R13471, EC 2.3.1.16). Catalysed by acetyl-CoA acyltransferase: Hmuk_0736.
  3-[(3aS,4S,5R,7aS)-5-Hydroxy-7a-methyl-1-oxooctahydro-1H-inden-4-yl]-3-oxopropanoyl-CoA <=> (3aS,4S,5R,7aS)-5-Hydroxy-7a-methyl-1-oxooctahydro-1H-indene-4-carboxyl-CoA + Acetyl-CoA. 3-[(3aS,4S,5R,7aS)-5-Hydroxy-7a-methyl-1-oxooctahydro-1H-inden-4-yl]-3-oxopropanoyl-CoA + CoA <=> (3aS,4S,5R,7aS)-5-Hydroxy-7a-methyl-1-oxooctahydro-1H-indene-4-carboxyl-CoA + Acetyl-CoA (R13479, EC 2.3.1.16). Catalysed by acetyl-CoA acyltransferase: Hmuk_0736.
  9-Carboxy-6-methyl-3,7-dioxononanoyl-CoA <=> 7-Carboxy-4-methyl-5-oxoheptanoyl-CoA. 9-Carboxy-6-methyl-3,7-dioxononanoyl-CoA + CoA <=> 7-Carboxy-4-methyl-5-oxoheptanoyl-CoA + Acetyl-CoA (R13483, EC 2.3.1.16). Catalysed by acetyl-CoA acyltransferase: Hmuk_0736.

Other genes on the map
  Hmuk_2270: Alcohol dehydrogenase GroES domain protein [K22969; EC 1.1.1.47]
  Hmuk_1504: Cupin 2 conserved barrel domain protein [K26933; EC 4.2.99.25]

This pathway is Microbial metabolism in diverse environments - Halomicrobium mukohataei.
KEGG pathway hmu01120

Modules complete in this genome
  Pentose phosphate pathway, oxidative phase, glucose-6P => ribulose-5P (M00006)
  F420 biosynthesis, archaea (M00378)
  CAM (Crassulacean acid metabolism), dark (M00168)
  Semi-phosphorylative Entner-Doudoroff pathway, gluconate => glycerate-3P (M00308)
